PlantCoreMetabolism v2.0.0 (cropsinsilico/tissue-specific-FBA-models): biosynthesisofphenolics
Organism: an organism or community that the file does not name
24 reactions.

1. Phenylalanine Ammonia Lyase, EC 4.3.1.24
   L-Phenylalanine <=> NH3 + CPD-674  (cytoplasm)

2. TRANS-CINNAMATE-4-MONOOXYGENASE-RXN, EC 1.14.13.11
   NADPH + H+ + CPD-674 + OXYGEN-MOLECULE => COUMARATE + NADP + H2O  (cytoplasm)

3. RXN-8871, EC 3.7.1.-
   COUMARATE + H2O => Acetate + 0.66 4-HYDROXYBENZALDEHYDE + 0.66 H+ + 0.34 4-HYDROXYBENZALDEHYDE  (cytoplasm)

4. RXN-8872, EC 1.14.14.1
   NADPH + 0.42 H+ + OXYGEN-MOLECULE + 4-HYDROXYBENZALDEHYDE => 0.58 CPD-7616 + NADP + 0.42 CPD-7616 + H2O  (cytoplasm)

5. RXN-8873, EC 2.1.1.-
   0.42 CPD-7616 + S-ADENOSYLMETHIONINE + 0.2 H+ + 0.58 CPD-7616 => ADENOSYL-HOMO-CYS + 0.38 VANILLIN + 0.62 VANILLIN  (cytoplasm)

6. VANILLIN_pc
   0.39 VANILLIN [cytoplasm] + 0.23 H+ [plastid] + 0.61 VANILLIN [cytoplasm] <=> 0.62 VANILLIN [cytoplasm] + 0.38 VANILLIN [cytoplasm]

7. HYPO Vanillicacid biosynthesis
   0.62 VANILLIN + 0.38 VANILLIN + NAD + H2O => 1.62 H+ + NADH + Vanillic acid  (cytoplasm)

8. 4-COUMARATE--COA-LIGASE-RXN, EC 6.2.1.12
   CO-A + 0.35 aATP + COUMARATE + 0.65 ATP => P-COUMAROYL-COA + AMP + 0.35 aPPI + 0.65 PPi  (cytoplasm)

9. 2.3.1.133-RXN
   P-COUMAROYL-COA + SHIKIMATE => CO-A + CPD-412  (cytoplasm)

10. RXN-2621, EC 2.3.1.-
   CO-A + CAFFEOYLSHIKIMATE => SHIKIMATE + CAFFEOYL-COA  (cytoplasm)

11. 6.2.1.34-RXN
   0.65 ATP + CO-A + 0.35 aATP + FERULIC-ACID => AMP + 0.65 PPi + 0.35 aPPI + FERULOYL-COA  (cytoplasm)

12. ACETOVANILLONE SYNTHASE
   2 H2O + NAD + FERULOYL-COA => CO-A + CARBON-DIOXIDE + NADH + 0.17 ACETOVANILLONE + 1.17 H+ + 0.83 ACETOVANILLONE  (cytoplasm)

13. Acetovanillone 5-Hydroxylase, EC 1.14.-.-
   NADPH + 0.83 ACETOVANILLONE + 1.05 H+ + OXYGEN-MOLECULE + 0.17 ACETOVANILLONE => 0.88 5-HYDROXY-ACETOVANILLONE + H2O + NADP + 0.12 5-HYDROXY-ACETOVANILLONE  (cytoplasm)

14. Acetosyringone biosynthesis, EC 2.1.1.-
   0.12 5-HYDROXY-ACETOVANILLONE + 0.88 5-HYDROXY-ACETOVANILLONE + S-ADENOSYLMETHIONINE => ADENOSYL-HOMO-CYS + 0.32 H+ + 0.44 ACETOSYRINGONE + 0.56 ACETOSYRINGONE  (cytoplasm)

15. RXN-2581, EC 1.14.13.36
   NADPH + H+ + OXYGEN-MOLECULE + CPD-412 => H2O + CAFFEOYLSHIKIMATE + NADP  (cytoplasm)

16. RXN-1103, EC 1.14.13.-
   COUMARATE + OXYGEN-MOLECULE + H+ + NADPH => H2O + CPD-676 + NADP  (cytoplasm)

17. RXN-1104, EC 2.1.1.68
   CPD-676 + S-ADENOSYLMETHIONINE => ADENOSYL-HOMO-CYS + FERULIC-ACID  (cytoplasm)

18. FERULIC_ACID_pc
   FERULIC-ACID (FERULIC_ACID_p) <=> FERULIC-ACID (FERULIC_ACID_c)  (cytoplasm)

19. RXN-1121
   FERULIC-ACID + H+ + OXYGEN-MOLECULE + NADPH => H2O + 5-HYDROXY-FERULIC-ACID + NADP  (cytoplasm)

20. RXN-3422, EC 2.1.1.68
   S-ADENOSYLMETHIONINE + 5-HYDROXY-FERULIC-ACID => ADENOSYL-HOMO-CYS + SINAPATE  (cytoplasm)

21. HYPO Syringaldehyde biosynthesis
   H2O + SINAPATE => 0.31 SYRINGALDEHYDE + Acetate + 0.69 H+ + 0.69 SYRINGALDEHYDE  (cytoplasm)

22. HYPO Syringicacid biosynthesis
   0.69 SYRINGALDEHYDE + H2O + 0.31 SYRINGALDEHYDE + NAD => NADH + Syringic acid + 1.31 H+  (cytoplasm)

23. RXN-1104
   FERULIC-ACID [cytoplasm] + H2O [plastid] => 0.61 H+ [plastid] + 0.39 VANILLIN [cytoplasm] + 0.61 VANILLIN [cytoplasm] + Acetate [plastid]

24. 6.2.1.34-RXN
   0.1 aATP [plastid] + FERULIC-ACID [cytoplasm] + 0.9 ATP [plastid] + CO-A [plastid] => AMP [plastid] + FERULOYL-COA [cytoplasm] + 0.55 H+ [plastid] + 0.55 PPi [plastid] + 0.45 bPPI [plastid]